AGORA2 Staphylococcus aureus M0943: Cholesterol metabolism
Organism: Staphylococcus aureus M0943
6 reactions and 5 genes.

1. Dimethylallyltranstransferase, EC 2.5.1.1
   Dimethylallyl diphosphate + Isopentenyl diphosphate -> Geranyl diphosphate + Diphosphate  (cytosol)
   Genes: unknown genes and U3Q_RS10980

2. Geranyltranstransferase, EC 2.5.1.10
   Geranyl diphosphate + Isopentenyl diphosphate -> Farnesyl diphosphate + Diphosphate  (cytosol)
   Genes: unknown gene and U3Q_RS10980 and unknown genes

3. farnesyl-diphosphate:farnesyl-diphosphate farnesyltransferase (4,4-diapophytoene forming)
   2 Farnesyl diphosphate -> Dehydrosqualene + 2 Diphosphate  (cytosol)
   Genes: U3Q_RS16455

4. Farnesyltranstransferase, EC 2.5.1.29
   Farnesyl diphosphate + Isopentenyl diphosphate -> 2-trans,6-trans,10-trans-geranylgeranyl diphosphate(3-) + Diphosphate  (cytosol)
   Genes: U3Q_RS10725 or U3Q_RS10735

5. Farnesyltranstransferase (Trans, Trans, Cis-Geranylgeranyl Diphosphate-Generating), EC 2.5.1.-
   Farnesyl diphosphate + Isopentenyl diphosphate -> Diphosphate + trans,trans,cis-Geranylgeranyl diphosphate  (cytosol)
   Genes: U3Q_RS09705

6. (R)-Mevalonate:NADP+ Oxidoreductase (Coa Acylating), EC 1.1.1.34
   CoA + (R)-mevalonate + 2 NADP+ <-> 2 H+ + Hydroxymethylglutaryl-CoA + 2 NADPH  (cytosol)

Genes: U3Q_RS10980, U3Q_RS16455, U3Q_RS10725, U3Q_RS10735, U3Q_RS09705